S1SBMLmodel (Benjamin-Reyes-S/MitoCore-curation-workflow): Boundary Conditions - Misc
Organism: Homo sapiens
21 reactions and 13 genes.

1. r0899 Beta-alanine
   beta-Alanine [cytosol] => beta-Alanine [external]
   MetaNetX MNXR95682 Closed in the default model.

2. Hct MitoCore Proton escape - cytosolic
   H [external] <=> H [cytosol]

3. Hmt MitoCore Proton escape - mitochondrial
   H [external] <=> H [mitochondrion]

4. SO3t MitoCore Sulfite
   Sulfite [external] => Sulfite [cytosol] Closed in the default model.

5. TSULt MitoCore Thiosulfate
   Thiosulfate [external] <=> Thiosulfate [cytosol]

6. r0940 hydrogen sulfide
   Hydrogen sulfide [cytosol] <=> Hydrogen sulfide [external]
   MetaNetX MNXR100494

7. CYANt Cyanide transport via diffusion (extracellular to cytosol)
   Cyanide ion [external] <=> Cyanide ion [cytosol]
   MetaNetX MNXR96957

8. TCYNTt Thiocyanate
   Thiocyanate [cytosol] <=> Thiocyanate [external]
   MetaNetX MNXR104749

9. r1423 Phosphate facilitated diffusion
   Orthophosphate [cytosol] <=> Orthophosphate [external]

10. FORt MitoCore Formate
   Formate [external] => Formate [cytosol] Closed in the default model.

11. FOLt MitoCore Folate
   Folate [external] => Folate [cytosol] Closed in the default model.

12. NADHt MitoCore NADH pool
   NADH [external] => NADH [cytosol] Closed in the default model.

13. NADt MitoCore NAD+ pool
   NAD [external] <=> NAD [cytosol]

14. NADHtm MitoCore NADH pool mitochondrial
   NADH [external] => NADH [mitochondrion] Closed in the default model.

15. NADtm MitoCore NAD+ pool mitochondrial
   NAD [external] => NAD [mitochondrion] Closed in the default model.

16. COt CO transporter via diffusion
   CO [cytosol] <=> CO [external]
   MetaNetX MNXR153251

17. NOt NO transport (diffusion)
   Nitric oxide [external] <=> Nitric oxide [cytosol]
   MetaNetX MNXR191149

18. H2Ot H2O transport via diffusion
   H2O [external] => H2O [cytosol]
   Genes: AQP6 or SLC5A1 or AQP8 or AQP10 or AQP5 or AQP7 or AQP3 or AQP2 or AQP4 or AQP1
   Rhea 29670, 29667; MetaNetX MNXR98641

19. H2Ot H2O transport via diffusion
   H2O [cytosol] => H2O [external]
   Genes: AQP6 or SLC5A1 or AQP8 or AQP10 or AQP5 or AQP7 or AQP3 or AQP2 or AQP4 or AQP1
   Rhea 29670, 29667; MetaNetX MNXR98641

20. FE2t iron (II) transport
   Fe2 [external] => Fe2 [cytosol]
   Genes: SLC11A1 or SLC11A2 or SLC40A1
   Rhea 29581, 29579; MetaNetX MNXR99505

21. FE2t iron (II) transport
   Fe2 [cytosol] => Fe2 [external]
   Genes: SLC11A1 or SLC11A2 or SLC40A1
   Rhea 29581, 29579; MetaNetX MNXR99505